# Microbial metabolism in diverse environments - Polystyrenella longa (part 2 of 2)
KEGG pathway plon01120
Organism: Polystyrenella longa (Prokaryotes > Bacteria > Planctomycetota > Polystyrenella)
The steps and any description are KEGG's general ones. This genome's genes are matched to them by orthology.
Only part of this genome's gene assignments is listed here.

Further reactions:
  Pyruvate <=> Acetyl-CoA. Pyruvate + CoA + NAD+ <=> Acetyl-CoA + CO2 + NADH + H+ (R00209, EC 1.2.1.104). Catalysed by pyruvate dehydrogenase E1 component: aceE (Pla110_36240); dihydrolipoyl dehydrogenase: lpd (Pla110_26690), lpdA (Pla110_36220); pyruvate dehydrogenase E2 component (dihydrolipoyllysine-residue acetyltransferase): aceF (Pla110_36230).
  Pyruvate + Succinate semialdehyde <=> 2,4-Dihydroxyhept-2-enedioate. Succinate semialdehyde + Pyruvate <=> 2,4-Dihydroxyhept-2-enedioate (R01647, EC 4.1.2.52). Catalysed by 4-hydroxy-2-oxoheptanedioate aldolase: garL_1 (Pla110_09510), garL_2 (Pla110_24190), rhmA (Pla110_29490), hpcH (Pla110_34000).
  Succinate semialdehyde <=> Succinate. Succinate semialdehyde + NAD+ + H2O <=> Succinate + NADH + H+ (R00713, EC 1.2.1.16). Catalysed by succinate-semialdehyde dehydrogenase / glutarate-semialdehyde dehydrogenase: sad.
  Succinate semialdehyde <=> Succinate. Succinate semialdehyde + NADP+ + H2O <=> Succinate + NADPH + H+ (R00714, EC 1.2.1.16, 1.2.1.79). Catalysed by succinate-semialdehyde dehydrogenase / glutarate-semialdehyde dehydrogenase: sad.
  L-Glutamate <=> L-Glutamine. 2 L-Glutamate + NADP+ <=> L-Glutamine + 2-Oxoglutarate + NADPH + H+ (R00114, EC 1.4.1.13). Catalysed by glutamate synthase (NADPH) large chain: gltB_2; glutamate synthase (NADPH) small chain: gltB_1.
  L-Glutamate <=> 2-Oxoglutarate. L-Glutamate + NAD+ + H2O <=> 2-Oxoglutarate + Ammonia + NADH + H+ (R00243, EC 1.4.1.3). Catalysed by glutamate dehydrogenase (NAD(P)+): gdhA.
  2-Oxoglutarate <=> Succinyl-CoA. 2-Oxoglutarate + CoA + NAD+ <=> Succinyl-CoA + CO2 + NADH + H+ (R08549, EC 1.2.1.105). Catalysed by 2-oxoglutarate dehydrogenase E1 component: sucA (Pla110_26710); dihydrolipoyl dehydrogenase: lpd, lpdA; 2-oxoglutarate dehydrogenase E2 component (dihydrolipoamide succinyltransferase): sucB (Pla110_26700).
  4-Aminobutanoate <=> Succinate semialdehyde. 4-Aminobutanoate + 2-Oxoglutarate <=> Succinate semialdehyde + L-Glutamate (R01648, EC 2.6.1.19). Catalysed by 4-aminobutyrate aminotransferase / (S)-3-amino-2-methylpropionate transaminase / 5-aminovalerate transaminase: davT.
  L-Glutamate <=> L-Glutamyl-tRNA(Glu). tRNA(Glu) + L-Glutamate + ATP <=> L-Glutamyl-tRNA(Glu) + Diphosphate + AMP (R05578, EC 6.1.1.17, 6.1.1.24). Catalysed by glutamyl-tRNA synthetase: gltX (Pla110_01340).
  L-Glutamyl-tRNA(Glu) <=> (S)-4-Amino-5-oxopentanoate. L-Glutamyl-tRNA(Glu) + NADPH + H+ <=> (S)-4-Amino-5-oxopentanoate + tRNA(Glu) + NADP+ (R04109, EC 1.2.1.70). Catalysed by glutamyl-tRNA reductase: hemA (Pla110_26390).
  (S)-4-Amino-5-oxopentanoate <=> 5-Aminolevulinate. 5-Aminolevulinate <=> (S)-4-Amino-5-oxopentanoate (R02272, EC 5.4.3.8). Catalysed by glutamate-1-semialdehyde 2,1-aminomutase: hemL_1 (Pla110_03720), hemL_2 (Pla110_22700), kat (Pla110_26450).
  5-Aminolevulinate <=> Porphobilinogen. 2 5-Aminolevulinate <=> Porphobilinogen + 2 H2O (R00036, EC 4.2.1.24). Catalysed by porphobilinogen synthase: hemB (Pla110_10920).
  Porphobilinogen <=> Hydroxymethylbilane. 4 Porphobilinogen + H2O <=> Hydroxymethylbilane + 4 Ammonia (R00084, EC 2.5.1.61). Catalysed by hydroxymethylbilane synthase: hemC (Pla110_07660).
  Hydroxymethylbilane <=> Uroporphyrinogen III. Hydroxymethylbilane <=> Uroporphyrinogen III + H2O (R03165, EC 4.2.1.75). Catalysed by uroporphyrinogen-III synthase: Pla110_45680; uroporphyrinogen III methyltransferase / synthase: nasF (Pla110_38150).
  Uroporphyrinogen III <=> Precorrin 2. 2 S-Adenosyl-L-methionine + Uroporphyrinogen III <=> 2 S-Adenosyl-L-homocysteine + Precorrin 2 (R03194, EC 2.1.1.107). Catalysed by uroporphyrinogen III methyltransferase / synthase: nasF.
  Isocitrate <=> 2-Oxoglutarate. Isocitrate + NAD+ <=> 2-Oxoglutarate + CO2 + NADH + H+ (R00709, EC 1.1.1.41). Catalysed by isocitrate dehydrogenase (NAD+): icd (Pla110_05940).
  3-Phospho-D-glycerate <=> 3-Phosphonooxypyruvate. 3-Phospho-D-glycerate + NAD+ <=> 3-Phosphonooxypyruvate + NADH + H+ (R01513, EC 1.1.1.95). Catalysed by D-3-phosphoglycerate dehydrogenase / 2-oxoglutarate reductase: serA_1 (Pla110_07280), hprA (Pla110_35780).
  D-Fructose 6-phosphate <=> D-Fructose 1,6-bisphosphate. Diphosphate + D-Fructose 6-phosphate <=> Orthophosphate + D-Fructose 1,6-bisphosphate (R00764, EC 2.7.1.90). Catalysed by ATP-dependent phosphofructokinase / diphosphate-dependent phosphofructokinase: pfp_1, pfkA, pfp_2.
  D-Ribose 5-phosphate <=> 5-Phospho-alpha-D-ribose 1-diphosphate. ATP + D-Ribose 5-phosphate <=> AMP + 5-Phospho-alpha-D-ribose 1-diphosphate (R01049, EC 2.7.6.1). Catalysed by ribose-phosphate pyrophosphokinase: prs_1 (Pla110_02670), prs_2 (Pla110_09820).
  L-Serine <=> O-Acetyl-L-serine. L-Serine + Acetyl-CoA <=> O-Acetyl-L-serine + CoA (R00586, EC 2.3.1.30). Catalysed by serine O-acetyltransferase: cysE (Pla110_27850).
  Hydrogen sulfide + O-Acetyl-L-serine <=> Acetate + L-Cysteine. O-Acetyl-L-serine + Hydrogen sulfide <=> L-Cysteine + Acetate (R00897, EC 2.5.1.47). Catalysed by cysteine synthase: cysK (Pla110_26470).
  L-Serine <=> 5,10-Methylenetetrahydromethanopterin. L-Serine + 5,6,7,8-Tetrahydromethanopterin <=> 5,10-Methylenetetrahydromethanopterin + Glycine + H2O (R09099, EC 2.1.2.1). Catalysed by glycine hydroxymethyltransferase: glyA.
  5,10-Methylenetetrahydromethanopterin <=> 5,10-Methenyltetrahydromethanopterin. 5,10-Methylenetetrahydromethanopterin + NADP+ <=> 5,10-Methenyltetrahydromethanopterin + NADPH (R08059, EC 1.5.1.-). Catalysed by methylenetetrahydrofolate/methylenetetrahydromethanopterin dehydrogenase (NADP+): mtdA.
  2-Phospho-D-glycerate <=> 3-Phospho-D-glycerate (R01518, EC 5.4.2.12). Catalysed by 2,3-bisphosphoglycerate-independent phosphoglycerate mutase: Pla110_34530, Pla110_35910.
  alpha-D-Glucose 6-phosphate <=> beta-D-Fructose 6-phosphate (R02740, EC 5.3.1.9). Catalysed by glucose-6-phosphate isomerase: pgi.
  4-Hydroxybenzoate <=> Phenol. 4-Hydroxybenzoate <=> Phenol + CO2 (R01238, EC 4.1.1.61). Catalysed by flavin prenyltransferase: Pla110_12670.
  3,4-Dihydroxybenzoate <=> 3-Carboxy-cis,cis-muconate. 3,4-Dihydroxybenzoate + Oxygen <=> 3-Carboxy-cis,cis-muconate (R01631, EC 1.13.11.3). Catalysed by protocatechuate 3,4-dioxygenase, beta subunit: pcaG (Pla110_27240).
  Formate <=> CO2. Formate + NAD+ <=> H+ + CO2 + NADH (R00519, EC 1.17.1.9). Catalysed by formate dehydrogenase iron-sulfur subunit: dmsB (Pla110_40980).
  Formylmethanofuran <=> Formate. Formylmethanofuran + H2O <=> Formate + Methanofuran (R08060, EC 1.2.7.12). Catalysed by formylmethanofuran dehydrogenase subunit A: fhcA; formylmethanofuran dehydrogenase subunit B: fdhF_1; formylmethanofuran dehydrogenase subunit C: fhcC.
  (2R,3S)-2,3-Dimethylmalate <=> Pyruvate. (2R,3S)-2,3-Dimethylmalate <=> Propanoate + Pyruvate (R01355, EC 4.1.3.32). Catalysed by 2,3-dimethylmalate lyase: dml (Pla110_27420).
  Formaldehyde <=> 5,10-Methylenetetrahydromethanopterin. 5,6,7,8-Tetrahydromethanopterin + Formaldehyde <=> 5,10-Methylenetetrahydromethanopterin + H2O (R08058, EC 4.2.1.147). Catalysed by 5,6,7,8-tetrahydromethanopterin hydro-lyase: fae (Pla110_13110).
  L-Aspartate 4-semialdehyde <=> (2S,4S)-4-Hydroxy-2,3,4,5-tetrahydrodipicolinate. L-Aspartate 4-semialdehyde + Pyruvate <=> (2S,4S)-4-Hydroxy-2,3,4,5-tetrahydrodipicolinate + H2O (R10147, EC 4.3.3.7). Catalysed by 4-hydroxy-tetrahydrodipicolinate synthase: dapA_1 (Pla110_15450).
  L-2,4-Diaminobutanoate <=> 1,3-Diaminopropane. L-2,4-Diaminobutanoate <=> 1,3-Diaminopropane + CO2 (R07650, EC 4.1.1.86). Catalysed by L-2,4-diaminobutyrate decarboxylase: ddc (Pla110_35480).
  (2S,3S)-2-Acetamido-3-hydroxy-4-aminobutyrate <=> 4-Amino-L-allothreonine. (2S,3S)-2-Acetamido-3-hydroxy-4-aminobutyrate + H2O <=> 4-Amino-L-allothreonine + Acetate (R13639, EC 3.5.1.125). Catalysed by N2-acetyl-L-2,4-diaminobutanoate deacetylase: Pla110_12290.
  3-Hydroxypimeloyl-CoA <=> 3-Oxopimeloyl-CoA. 3-Hydroxypimeloyl-CoA + NAD+ <=> 3-Oxopimeloyl-CoA + NADH + H+ (R05305, EC 1.1.1.35). Catalysed by 3-hydroxyacyl-CoA dehydrogenase / enoyl-CoA hydratase / 3-hydroxybutyryl-CoA epimerase / enoyl-CoA isomerase: fadB_1, fadB_2.
  3-Oxopimeloyl-CoA <=> Glutaryl-CoA. 3-Oxopimeloyl-CoA + CoA <=> Glutaryl-CoA + Acetyl-CoA (R05586, EC 2.3.1.16). Catalysed by acetyl-CoA acyltransferase: fadA_1, fadA_2.
  Ammonia <=> L-Glutamine. ATP + L-Glutamate + Ammonia <=> ADP + Orthophosphate + L-Glutamine (R00253, EC 6.3.1.2). Catalysed by glutamine synthetase: glnA_1 (Pla110_02070), glnA_2 (Pla110_03790), glnA_3 (Pla110_05400), glnA_4 (Pla110_32310).
  3'-Phosphoadenylyl sulfate <=> Adenylyl sulfate. 3'-Phosphoadenylyl sulfate + H2O <=> Adenylyl sulfate + Orthophosphate (R00508, EC 3.1.3.7). Catalysed by 3'(2'), 5'-bisphosphate nucleotidase: Pla110_19050; bifunctional oligoribonuclease and PAP phosphatase NrnA: Pla110_22990.
  UDP-glucose <=> UDP-glucuronate. UDP-glucose + H2O + 2 NAD+ <=> UDP-glucuronate + 2 NADH + 2 H+ (R00286, EC 1.1.1.22). Catalysed by UDPglucose 6-dehydrogenase: tuaD (Pla110_30070).
  O-Phospho-L-serine <=> L-Serine. O-Phospho-L-serine + H2O <=> L-Serine + Orthophosphate (R00582, EC 3.1.3.3). Catalysed by phosphoserine phosphatase: pspA_1 (Pla110_29600).
  (R)-Lactate <=> Pyruvate. (R)-Lactate + NAD+ <=> Pyruvate + NADH + H+ (R00704, EC 1.1.1.28). Catalysed by D-lactate dehydrogenase: ldhA (Pla110_05410).
  D-Fructose 1-phosphate <=> Glycerone phosphate. D-Fructose 1-phosphate <=> Glycerone phosphate + D-Glyceraldehyde (R02568, EC 4.1.2.13). Catalysed by fructose-bisphosphate aldolase, class II: fba.
  D-Glucose 1-phosphate <=> alpha-D-Glucose. D-Glucose 1-phosphate + H2O <=> alpha-D-Glucose + Orthophosphate (R00947, EC 3.1.3.10). Catalysed by glucose-1-phosphatase: yihX (Pla110_39000).
  alpha-D-Glucose <=> beta-D-Glucose (R01602, EC 5.1.3.3). Catalysed by aldose 1-epimerase: mro (Pla110_28980), galM (Pla110_40340).
  beta-D-Glucose <=> D-Glucono-1,5-lactone. beta-D-Glucose + NAD+ <=> D-Glucono-1,5-lactone + NADH + H+ (R01520, EC 1.1.1.47). Catalysed by glucose 1-dehydrogenase: ycdF_3 (Pla110_39690).
  D-Glucono-1,5-lactone <=> D-Gluconic acid. D-Glucono-1,5-lactone + H2O <=> D-Gluconic acid (R01519, EC 3.1.1.17). Catalysed by gluconolactonase: gnl_1 (Pla110_05460), gnl_2 (Pla110_21160), gnl_3 (Pla110_36050).
  beta-D-Glucose <=> D-Glucono-1,5-lactone. beta-D-Glucose + NADP+ <=> D-Glucono-1,5-lactone + NADPH + H+ (R01521, EC 1.1.1.47). Catalysed by glucose 1-dehydrogenase: ycdF_3.
  beta-D-Glucose <=> beta-D-Glucose 6-phosphate. ATP + beta-D-Glucose <=> ADP + beta-D-Glucose 6-phosphate (R01600, EC 2.7.1.2). Catalysed by glucokinase: glcK_1 (Pla110_00540), glcK_2 (Pla110_03910), glcK_3 (Pla110_26430).
  alpha-D-Glucose <=> alpha-D-Glucose 6-phosphate. ATP + alpha-D-Glucose <=> ADP + alpha-D-Glucose 6-phosphate (R01786, EC 2.7.1.2). Catalysed by glucokinase: glcK_1, glcK_2, glcK_3.
  D-Glucose 1-phosphate <=> alpha-D-Glucose 6-phosphate (R00959, EC 5.4.2.2). Catalysed by phosphoglucomutase: pgcA (Pla110_36310).
  Butanoyl-CoA <=> Crotonoyl-CoA. Butanoyl-CoA + FAD <=> FADH2 + Crotonoyl-CoA (R01175, EC 1.3.8.1). Catalysed by butyryl-CoA dehydrogenase: mmgC_1 (Pla110_18120).
  Benzoyl phosphate <=> Benzoate. Benzoyl phosphate + H2O <=> Benzoate + Orthophosphate (R01421, EC 3.6.1.7). Catalysed by acylphosphatase: yccX (Pla110_29630).
  D-Glucuronate <=> D-Fructuronate (R01482, EC 5.3.1.12). Catalysed by glucuronate isomerase: Pla110_17160.
  Pyridoxamine <=> Pyridoxal. Pyridoxamine + H2O + Oxygen <=> Pyridoxal + Ammonia + Hydrogen peroxide (R01710, EC 1.4.3.5). Catalysed by pyridoxamine 5'-phosphate oxidase: Pla110_29070.
  Pyridoxine <=> Pyridoxal. Pyridoxine + Oxygen <=> Pyridoxal + Hydrogen peroxide (R01711, EC 1.4.3.5). Catalysed by pyridoxamine 5'-phosphate oxidase: Pla110_29070.
  O-Phospho-L-homoserine <=> L-Threonine. O-Phospho-L-homoserine + H2O <=> L-Threonine + Orthophosphate (R01466, EC 4.2.3.1). Catalysed by threonine synthase: thrC (Pla110_28680).
  L-Homoserine <=> L-Aspartate 4-semialdehyde. L-Homoserine + NAD+ <=> L-Aspartate 4-semialdehyde + NADH + H+ (R01773, EC 1.1.1.3). Catalysed by homoserine dehydrogenase: hom (Pla110_04290).
  L-Homoserine <=> L-Aspartate 4-semialdehyde. L-Homoserine + NADP+ <=> L-Aspartate 4-semialdehyde + NADPH + H+ (R01775, EC 1.1.1.3). Catalysed by homoserine dehydrogenase: hom.
  L-Homoserine <=> O-Succinyl-L-homoserine. Succinyl-CoA + L-Homoserine <=> CoA + O-Succinyl-L-homoserine (R01777, EC 2.3.1.46). Catalysed by homoserine O-acetyltransferase/O-succinyltransferase: metX (Pla110_27570).
  L-Rhamnulose <=> L-Rhamnulose 1-phosphate. ATP + L-Rhamnulose <=> ADP + L-Rhamnulose 1-phosphate (R03014, EC 2.7.1.5). Catalysed by rhamnulokinase: rhaB (Pla110_28260).
  (S)-Lactate <=> Pyruvate. (S)-Lactate + NAD+ <=> Pyruvate + NADH + H+ (R00703, EC 1.1.1.27). Catalysed by L-lactate dehydrogenase: ldhB (Pla110_05840).
  epsilon-Caprolactone <=> 6-Hydroxyhexanoic acid. epsilon-Caprolactone + H2O <=> 6-Hydroxyhexanoic acid (R03751, EC 3.1.1.17). Catalysed by gluconolactonase: gnl_1, gnl_2, gnl_3.
  LL-2,6-Diaminoheptanedioate <=> meso-2,6-Diaminoheptanedioate (R02735, EC 5.1.1.7). Catalysed by diaminopimelate epimerase: dapF (Pla110_30020).
  meso-2,6-Diaminoheptanedioate <=> L-Lysine. meso-2,6-Diaminoheptanedioate <=> L-Lysine + CO2 (R00451, EC 4.1.1.20). Catalysed by diaminopimelate decarboxylase: lysA_1 (Pla110_17690), lysA_2 (Pla110_28740).
  L-Fuculose 1-phosphate <=> (S)-Lactaldehyde + Glycerone phosphate. L-Fuculose 1-phosphate <=> Glycerone phosphate + (S)-Lactaldehyde (R02262, EC 4.1.2.17). Catalysed by L-fuculose-phosphate aldolase: mtnB (Pla110_05830).
  D-Allose 6-phosphate <=> D-Allulose 6-phosphate (R09030, EC 5.3.1.6). Catalysed by ribose 5-phosphate isomerase B: ywlF.
  7-Methyl-3-oxo-6-octenoyl-CoA <=> 5-Methylhex-4-enoyl-CoA + Acetyl-CoA. 7-Methyl-3-oxo-6-octenoyl-CoA + CoA <=> 5-Methylhex-4-enoyl-CoA + Acetyl-CoA (R08091, EC 2.3.1.16). Catalysed by acetyl-CoA acyltransferase: fadA_1, fadA_2.
  (2E)-5-Methylhexa-2,4-dienoyl-CoA <=> 3-Hydroxy-5-methylhex-4-enoyl-CoA. (2E)-5-Methylhexa-2,4-dienoyl-CoA + H2O <=> 3-Hydroxy-5-methylhex-4-enoyl-CoA (R08093, EC 4.2.1.17). Catalysed by 3-hydroxyacyl-CoA dehydrogenase / enoyl-CoA hydratase / 3-hydroxybutyryl-CoA epimerase / enoyl-CoA isomerase: fadB_1, fadB_2.
  3-Hydroxy-5-methylhex-4-enoyl-CoA <=> 5-Methyl-3-oxo-4-hexenoyl-CoA. 3-Hydroxy-5-methylhex-4-enoyl-CoA + NAD+ <=> 5-Methyl-3-oxo-4-hexenoyl-CoA + NADH + H+ (R08094, EC 1.1.1.35). Catalysed by 3-hydroxyacyl-CoA dehydrogenase / enoyl-CoA hydratase / 3-hydroxybutyryl-CoA epimerase / enoyl-CoA isomerase: fadB_1, fadB_2.
  5-Methyl-3-oxo-4-hexenoyl-CoA <=> 3-Methylcrotonyl-CoA. 5-Methyl-3-oxo-4-hexenoyl-CoA + CoA <=> 3-Methylcrotonyl-CoA + Acetyl-CoA (R08095, EC 2.3.1.16). Catalysed by acetyl-CoA acyltransferase: fadA_1, fadA_2.
  2-Aminoethylphosphonate <=> Phosphonoacetaldehyde. 2-Aminoethylphosphonate + Pyruvate <=> Phosphonoacetaldehyde + L-Alanine (R04152, EC 2.6.1.37). Catalysed by 2-aminoethylphosphonate-pyruvate transaminase: phnW (Pla110_00480).
  O-Phospho-L-serine <=> 3-Phosphonooxypyruvate. O-Phospho-L-serine + 2-Oxoglutarate <=> 3-Phosphonooxypyruvate + L-Glutamate (R04173, EC 2.6.1.52). Catalysed by phosphoserine aminotransferase: serC (Pla110_26640).
  2,3,4,5-Tetrahydrodipicolinate <=> (2S,4S)-4-Hydroxy-2,3,4,5-tetrahydrodipicolinate. 2,3,4,5-Tetrahydrodipicolinate + NAD+ + H2O <=> (2S,4S)-4-Hydroxy-2,3,4,5-tetrahydrodipicolinate + NADH + H+ (R04198, EC 1.17.1.8). Catalysed by 4-hydroxy-tetrahydrodipicolinate reductase: dapB (Pla110_28810).
  2,3,4,5-Tetrahydrodipicolinate <=> (2S,4S)-4-Hydroxy-2,3,4,5-tetrahydrodipicolinate. 2,3,4,5-Tetrahydrodipicolinate + NADP+ + H2O <=> (2S,4S)-4-Hydroxy-2,3,4,5-tetrahydrodipicolinate + NADPH + H+ (R04199, EC 1.17.1.8). Catalysed by 4-hydroxy-tetrahydrodipicolinate reductase: dapB.
  Protoanemonin <=> cis-Acetylacrylate. Protoanemonin + H2O <=> cis-Acetylacrylate (R05510, EC 3.1.1.45). Catalysed by carboxymethylenebutenolidase: clcD (Pla110_40430).
  N-Succinyl-LL-2,6-diaminoheptanedioate <=> N-Succinyl-2-L-amino-6-oxoheptanedioate. N-Succinyl-LL-2,6-diaminoheptanedioate + 2-Oxoglutarate <=> N-Succinyl-2-L-amino-6-oxoheptanedioate + L-Glutamate (R04475, EC 2.6.1.17). Catalysed by acetylornithine/N-succinyldiaminopimelate aminotransferase: argD (Pla110_29450).
  cis-4-Carboxymethylenebut-2-en-4-olide <=> 2-Maleylacetate. cis-4-Carboxymethylenebut-2-en-4-olide + H2O <=> 2-Maleylacetate (R03893, EC 3.1.1.45). Catalysed by carboxymethylenebutenolidase: clcD.
  Chloroacetaldehyde <=> Chloroacetic acid. Chloroacetaldehyde + NAD+ + H2O <=> Chloroacetic acid + NADH + H+ (R05286, EC 1.2.1.3). Catalysed by aldehyde dehydrogenase (NAD+): puuC.
  Chloroacetic acid <=> Glycolate. Chloroacetic acid + H2O <=> Glycolate + Hydrochloric acid (R05287, EC 3.8.1.2). Catalysed by 2-haloacid dehalogenase: hdl_IVa (Pla110_19770).
  trans-3-Chloroallyl aldehyde <=> trans-3-Chloroacrylic acid. trans-3-Chloroallyl aldehyde + H2O <=> trans-3-Chloroacrylic acid + 2 H+ (R05237, EC 1.2.1.3). Catalysed by aldehyde dehydrogenase (NAD+): puuC.
  cis-3-Chloroallyl aldehyde <=> cis-3-Chloroacrylic acid. cis-3-Chloroallyl aldehyde + H2O <=> cis-3-Chloroacrylic acid + 2 H+ (R05238, EC 1.2.1.3). Catalysed by aldehyde dehydrogenase (NAD+): puuC.
  Benzoylacetyl-CoA <=> Benzoyl-CoA. Benzoylacetyl-CoA + CoA <=> Benzoyl-CoA + Acetyl-CoA (R05506, EC 2.3.1.16). Catalysed by acetyl-CoA acyltransferase: fadA_1, fadA_2.
  Phenylpropanoate <=> cis-3-(Carboxy-ethyl)-3,5-cyclo-hexadiene-1,2-diol. Phenylpropanoate + Oxygen + NADH + H+ <=> cis-3-(Carboxy-ethyl)-3,5-cyclo-hexadiene-1,2-diol + NAD+ (R06782, EC 1.14.12.19). Catalysed by 3-phenylpropionate/trans-cinnamate dioxygenase ferredoxin component: hcaC_2.
  Lactoyl-CoA <=> (S)-Lactate. Lactoyl-CoA + Acetate <=> (S)-Lactate + Acetyl-CoA (R05508, EC 2.8.3.1). Catalysed by propionate CoA-transferase: ydiF (Pla110_28290).
  cis-2-Chloro-4-carboxymethylenebut-2-en-1,4-olide <=> 2-Chloromaleylacetate. cis-2-Chloro-4-carboxymethylenebut-2-en-1,4-olide + H2O <=> 2-Chloromaleylacetate (R05511, EC 3.1.1.45). Catalysed by carboxymethylenebutenolidase: clcD.
  trans-4-Carboxymethylenebut-2-en-4-olide <=> 2-Maleylacetate. trans-4-Carboxymethylenebut-2-en-4-olide + H2O <=> 2-Maleylacetate (R06838, EC 3.1.1.45). Catalysed by carboxymethylenebutenolidase: clcD.
  D-Mannonate <=> 2-Dehydro-3-deoxy-D-gluconate. D-Mannonate <=> 2-Dehydro-3-deoxy-D-gluconate + H2O (R05606, EC 4.2.1.8). Catalysed by mannonate dehydratase: uxuA (Pla110_06630).
  2,5-Dichloro-carboxymethylenebut-2-en-4-olide <=> 2,5-Dichloro-4-oxohex-2-enedioate. 2,5-Dichloro-carboxymethylenebut-2-en-4-olide + H2O <=> 2,5-Dichloro-4-oxohex-2-enedioate (R06835, EC 3.1.1.45). Catalysed by carboxymethylenebutenolidase: clcD.
  5-Fluoromuconolactone <=> 2-Maleylacetate. 5-Fluoromuconolactone + H2O <=> 2-Maleylacetate + Hydrofluoric acid (R08120, EC 3.1.1.45). Catalysed by carboxymethylenebutenolidase: clcD.
  4-Fluoromuconolactone <=> 2-Maleylacetate. 4-Fluoromuconolactone + H2O <=> 2-Maleylacetate + Hydrofluoric acid (R08121, EC 3.1.1.45). Catalysed by carboxymethylenebutenolidase: clcD.
  L-Fucose <=> L-Fucono-1,5-lactone. L-Fucose + NAD+ <=> L-Fucono-1,5-lactone + NADH + H+ (R08926, EC 1.1.1.122). Catalysed by D-threo-aldose 1-dehydrogenase: pld1 (Pla110_37980).
  2,3,5-Trichlorodienelactone <=> 2,3,5-Trichloromaleylacetate. 2,3,5-Trichlorodienelactone + H2O <=> 2,3,5-Trichloromaleylacetate (R09136, EC 3.1.1.45). Catalysed by carboxymethylenebutenolidase: clcD.
  3-Chloro-2-methyldienelactone <=> 3-Chloro-2-methylmaleylacetate. 3-Chloro-2-methyldienelactone + H2O <=> 3-Chloro-2-methylmaleylacetate (R09220, EC 3.1.1.45). Catalysed by carboxymethylenebutenolidase: clcD.
  2-Chloro-5-methyl-cis-dienelactone <=> 2-Chloro-5-methylmaleylacetate. 2-Chloro-5-methyl-cis-dienelactone + H2O <=> 2-Chloro-5-methylmaleylacetate (R09222, EC 3.1.1.45). Catalysed by carboxymethylenebutenolidase: clcD.
  1-Keto-D-chiro-inositol <=> 2,4,6/3,5-Pentahydroxycyclohexanone (R09952, EC 5.3.99.11). Catalysed by 2-keto-myo-inositol isomerase: iolI (Pla110_21140).
  3,24-Dioxocholest-4-en-26-oyl-CoA <=> 3-Oxochol-4-en-24-oyl-CoA. 3,24-Dioxocholest-4-en-26-oyl-CoA + CoA <=> 3-Oxochol-4-en-24-oyl-CoA + Propanoyl-CoA (R13467, EC 2.3.1.16). Catalysed by acetyl-CoA acyltransferase: fadA_1, fadA_2.
  3,22-Dioxochol-4-en-24-oyl-CoA <=> 3-Oxopregnene-20-carboxyl-CoA. 3,22-Dioxochol-4-en-24-oyl-CoA + CoA <=> 3-Oxopregnene-20-carboxyl-CoA + Acetyl-CoA (R13471, EC 2.3.1.16). Catalysed by acetyl-CoA acyltransferase: fadA_1, fadA_2.
  3-[(3aS,4S,5R,7aS)-5-Hydroxy-7a-methyl-1-oxooctahydro-1H-inden-4-yl]-3-oxopropanoyl-CoA <=> (3aS,4S,5R,7aS)-5-Hydroxy-7a-methyl-1-oxooctahydro-1H-indene-4-carboxyl-CoA + Acetyl-CoA. 3-[(3aS,4S,5R,7aS)-5-Hydroxy-7a-methyl-1-oxooctahydro-1H-inden-4-yl]-3-oxopropanoyl-CoA + CoA <=> (3aS,4S,5R,7aS)-5-Hydroxy-7a-methyl-1-oxooctahydro-1H-indene-4-carboxyl-CoA + Acetyl-CoA (R13479, EC 2.3.1.16). Catalysed by acetyl-CoA acyltransferase: fadA_1, fadA_2.
  9-Carboxy-6-methyl-3,7-dioxononanoyl-CoA <=> 7-Carboxy-4-methyl-5-oxoheptanoyl-CoA. 9-Carboxy-6-methyl-3,7-dioxononanoyl-CoA + CoA <=> 7-Carboxy-4-methyl-5-oxoheptanoyl-CoA + Acetyl-CoA (R13483, EC 2.3.1.16). Catalysed by acetyl-CoA acyltransferase: fadA_1, fadA_2.

Other genes on the map:
  fucU (Pla110_14380): L-fucose mutarotase [K02431; EC 5.1.3.29]
  yjmD (Pla110_10190): putative zinc-type alcohol dehydrogenase-like protein YjmD [K22969; EC 1.1.1.47]
  oxdC (Pla110_32540): Oxalate decarboxylase OxdC [K26933; EC 4.2.99.25]

Modules complete in this genome:
  Ectoine biosynthesis, aspartate => ectoine (M00033)
  Pentose phosphate pathway (Pentose phosphate cycle) (M00004)
  Pentose phosphate pathway, oxidative phase, glucose-6P => ribulose-5P (M00006)
  Pentose phosphate pathway, non-oxidative phase, fructose-6P => ribose-5P (M00007)
  Assimilatory sulfate reduction, sulfate => H2S (M00176)
  Dissimilatory nitrate reduction, nitrate => ammonia (M00530)
  Phosphate acetyltransferase-acetate kinase pathway, acetyl-CoA => acetate (M00579)

Related pathways:
  Glycolysis / Gluconeogenesis; Citrate cycle (TCA cycle); Pentose phosphate pathway; Fructose and mannose metabolism; Ascorbate and aldarate metabolism; Purine metabolism; Glycine, serine and threonine metabolism; Lysine biosynthesis; Lysine degradation; Tyrosine metabolism; Phenylalanine metabolism; Chlorocyclohexane and chlorobenzene degradation; Benzoate degradation; Fluorobenzoate degradation; Phosphonate and phosphinate metabolism; Inositol phosphate metabolism; Pyruvate metabolism; Toluene degradation; Chloroalkane and chloroalkene degradation; Aminobenzoate degradation; Glyoxylate and dicarboxylate metabolism; Methane metabolism; Carbon fixation by Calvin cycle; Other carbon fixation pathways; Vitamin B6 metabolism; Nicotinate and nicotinamide metabolism; Pinene, camphor and geraniol degradation; Nitrogen metabolism; Sulfur metabolism; Caprolactam degradation
